A KEGG organism pathway
Organism: Fulmarus glacialis (Northern fulmar) (Eukaryotes > Animals > Birds > other Neoaves) (part 8 of 11)
Genes are placed on KEGG's reference pathway by orthology. The organism may not use every step.

Further reactions
- (GlcN)1 (Ino(acyl)-P)1 (Man)3 (EtN)1 (P)1 <=> (GlcN)1 (Ino(acyl)-P)1 (Man)4 (EtN)1 (P)1. Dolichyl phosphate D-mannose + G00149 <=> Dolichyl phosphate + G00140 (R07129, EC 2.4.1.-). Catalysed by GPI mannosyltransferase 4: PIGZ (104070036).
- (GlcN)1 (Ino(acyl)-P)1 (Man)4 (EtN)1 (P)1 <=> (GlcN)1 (Ino(acyl)-P)1 (Man)4 (EtN)2 (P)2. Phosphatidylethanolamine + G00140 <=> 1,2-Diacyl-sn-glycerol + G00141 (R05923, EC 2.7.-.-). Catalysed by GPI ethanolamine phosphate transferase 2/3 subunit F: PIGF; GPI ethanolamine phosphate transferase 3 subunit O: PIGO.
- (GlcN)1 (Ino(acyl)-P)1 (Man)4 (EtN)2 (P)2 <=> (GlcN)1 (Ino(acyl)-P)1 (Man)4 (EtN)3 (P)3. Phosphatidylethanolamine + G00141 <=> 1,2-Diacyl-sn-glycerol + G00151 (R05924, EC 2.7.-.-). Catalysed by GPI ethanolamine phosphate transferase 2/3 subunit F: PIGF.
- 2-Polyprenyl-6-methoxyphenol <=> 2-Polyprenyl-6-methoxy-1,4-benzoquinone. 2-Polyprenyl-6-methoxyphenol + Oxygen <=> 2-Polyprenyl-6-methoxy-1,4-benzoquinone + H2O (R08773, EC 1.14.13.-). Catalysed by 4-hydroxy-3-polyprenylbenzoate 5-hydroxylase / 2-methoxy-6-polyprenylphenol 4-hydroxylase: COQ6.
- 2-Polyprenyl-6-methoxy-1,4-benzoquinone <=> 2-Polyprenyl-3-methyl-6-methoxy-1,4-benzoquinone. 2-Polyprenyl-6-methoxy-1,4-benzoquinone + S-Adenosyl-L-methionine <=> 2-Polyprenyl-3-methyl-6-methoxy-1,4-benzoquinone + S-Adenosyl-L-homocysteine (R08774). Catalysed by 2-methoxy-6-polyprenyl-1,4-benzoquinol methylase: COQ5.
- 2-Polyprenyl-3-methyl-6-methoxy-1,4-benzoquinone <=> 2-Polyprenyl-3-methyl-5-hydroxy-6-methoxy-1,4-benzoquinone. 2-Polyprenyl-3-methyl-6-methoxy-1,4-benzoquinone + Reduced acceptor + Oxygen <=> 2-Polyprenyl-3-methyl-5-hydroxy-6-methoxy-1,4-benzoquinone + Acceptor + H2O (R08775, EC 1.14.13.-). Catalysed by 3-demethoxyubiquinol 3-hydroxylase: COQ7.
- UDP-glucose <=> D-Glucose 1-phosphate. UDP-glucose + H2O <=> UMP + D-Glucose 1-phosphate (R00287, EC 3.6.1.9). Catalysed by ectonucleotide pyrophosphatase/phosphodiesterase family member 1/3: 104078124, ENPP3.
- Sucrose <=> D-Glucose + D-Fructose. Sucrose + H2O <=> D-Fructose + D-Glucose (R00801, EC 3.2.1.20). Catalysed by alpha-glucosidase: 104076702; lysosomal alpha-glucosidase: GAA (104080469); neutral alpha-glucosidase C: 104080461.
- D-Glucose 1-phosphate <=> alpha-D-Glucose 1,6-bisphosphate. 3-Phospho-D-glyceroyl phosphate + D-Glucose 1-phosphate <=> 3-Phospho-D-glycerate + alpha-D-Glucose 1,6-bisphosphate (R01660, EC 2.7.1.106). Catalysed by glucose-1,6-bisphosphate synthase: PGM2L1 (104081326).
- Cellobiose <=> D-Glucose. Cellobiose + H2O <=> 2 D-Glucose (R00306, EC 3.2.1.21). Catalysed by beta-glucosidase: 104081698.
- Cellodextrin <=> Cellobiose. Cellodextrin + (n-2) H2O <=> (n-2) D-Glucose + Cellobiose (R02887, EC 3.2.1.21). Catalysed by beta-glucosidase: 104081698.
- beta-D-Glucoside <=> D-Glucose. beta-D-Glucoside + H2O <=> D-Glucose + ROH (R03527, EC 3.2.1.21). Catalysed by beta-glucosidase: 104081698.
- UDP-glucuronate <=> D-Glucuronate. UDP-glucuronate + H2O <=> UDP + D-Glucuronate (R08615, EC 2.4.1.17). Catalysed by glucuronosyltransferase: 104074831, 104074834, 104074835, 104074836, 104078196, 104081675, 104082101.
- D-Glucuronolactone <=> D-Glucarate. D-Glucuronolactone + NAD+ + 2 H2O <=> D-Glucarate + NADH + H+ (R02957, EC 1.2.1.3). Catalysed by aldehyde dehydrogenase (NAD+): ALDH2, ALDH3A2; aldehyde dehydrogenase family 9 member A1: ALDH9A1; aldehyde dehydrogenase family 7 member A1: ALDH7A1.
- L-Arabitol <=> L-Arabinose. L-Arabitol + NAD+ <=> L-Arabinose + NADH + H+ (R01758, EC 1.1.1.21). Catalysed by aldehyde reductase: 104069388, 104069389, 104073477, 104076866, 104084042.
- L-Arabitol <=> L-Arabinose. L-Arabitol + NADP+ <=> L-Arabinose + NADPH + H+ (R01759, EC 1.1.1.21). Catalysed by aldehyde reductase: 104069388, 104069389, 104073477, 104076866, 104084042.
- (GlcNAc)3 (Man)3 (Asn)1 <=> (GlcNAc)3 (LFuc)1 (Man)3 (Asn)1. GDP-L-fucose + G00014 <=> GDP + G10770 (R09319, EC 2.4.1.68). Catalysed by glycoprotein 6-alpha-L-fucosyltransferase: FUT8.
- (Gal)1 (GlcNAc)3 (LFuc)1 (Man)3 (Asn)1 <=> (Gal)1 (GlcNAc)2 (LFuc)1 (Man)3 (Asn)1. G13057 + H2O <=> N-Acetyl-D-glucosamine + G13058 (R09323, EC 3.2.1.52). Catalysed by hexosaminidase: HEXD (104069707).
- Indole-3-acetaldehyde <=> Indole-3-acetate. Indole-3-acetaldehyde + NAD+ + H2O <=> Indole-3-acetate + NADH + H+ (R02678, EC 1.2.1.3). Catalysed by aldehyde dehydrogenase (NAD+): ALDH2, ALDH3A2; aldehyde dehydrogenase family 9 member A1: ALDH9A1; aldehyde dehydrogenase family 7 member A1: ALDH7A1.
- L-Tryptophan <=> Indolepyruvate. L-Tryptophan + H2O + Oxygen <=> Indolepyruvate + Ammonia + Hydrogen peroxide (R00677, EC 1.4.3.2). Catalysed by L-amino-acid oxidase: IL4I1.
- 3,4-Dihydroxyphenylacetaldehyde <=> 3,4-Dihydroxyphenylacetate. 3,4-Dihydroxyphenylacetaldehyde + NAD+ + H2O <=> 3,4-Dihydroxyphenylacetate + NADH + H+ (R03300, EC 1.2.1.5). Catalysed by aldehyde dehydrogenase (NAD(P)+): 104074148, 104074149, 104075201.
- 3,4-Dihydroxyphenylacetaldehyde <=> 3,4-Dihydroxyphenylacetate. 3,4-Dihydroxyphenylacetaldehyde + NADP+ + H2O <=> 3,4-Dihydroxyphenylacetate + NADPH + H+ (R03302, EC 1.2.1.5). Catalysed by aldehyde dehydrogenase (NAD(P)+): 104074148, 104074149, 104075201.
- L-Formylkynurenine <=> Formylanthranilate. L-Formylkynurenine + H2O <=> Formylanthranilate + L-Alanine (R03936, EC 3.7.1.3). Catalysed by kynureninase: KYNU.
- Anthranilate <=> L-Kynurenine. L-Kynurenine + H2O <=> Anthranilate + L-Alanine (R00987, EC 3.7.1.3). Catalysed by kynureninase: KYNU.
- L-Kynurenine <=> 4-(2-Aminophenyl)-2,4-dioxobutanoate. L-Kynurenine + 2-Oxoglutarate <=> 4-(2-Aminophenyl)-2,4-dioxobutanoate + L-Glutamate (R01956, EC 2.6.1.7). Catalysed by kynurenine---oxoglutarate transaminase / cysteine-S-conjugate beta-lyase / glutamine---phenylpyruvate transaminase: KYAT1, KYAT3; kynurenine/2-aminoadipate aminotransferase: AADAT.
- 3-Hydroxyanthranilate <=> Cinnavalininate. 2 3-Hydroxyanthranilate + 4 Oxygen <=> Cinnavalininate + 2 Superoxide + 2 Hydrogen peroxide + 2 H+ (R02670, EC 1.11.1.6). Catalysed by catalase: CAT.
- Nicotinamide <=> 1-Methylnicotinamide. S-Adenosyl-L-methionine + Nicotinamide + H+ <=> S-Adenosyl-L-homocysteine + 1-Methylnicotinamide (R01269, EC 2.1.1.1). Catalysed by nicotinamide N-methyltransferase: 104078927.
- 1-Methylnicotinamide <=> N1-Methyl-4-pyridone-5-carboxamide. 1-Methylnicotinamide + Oxygen + H2O <=> N1-Methyl-4-pyridone-5-carboxamide + Hydrogen peroxide + H+ (R04085, EC 1.2.3.1). Catalysed by aldehyde oxidase: AOX1.
- 1-Methylnicotinamide <=> N1-Methyl-2-pyridone-5-carboxamide. 1-Methylnicotinamide + Oxygen + H2O <=> N1-Methyl-2-pyridone-5-carboxamide + Hydrogen peroxide + H+ (R08408, EC 1.2.3.1). Catalysed by aldehyde oxidase: AOX1.
- Nicotinate D-ribonucleotide <=> Deamino-NAD+. Deamino-NAD+ + H2O <=> AMP + Nicotinate D-ribonucleotide (R03004, EC 3.6.1.22, 3.6.1.9). Catalysed by ectonucleotide pyrophosphatase/phosphodiesterase family member 1/3: 104078124, ENPP3; NAD+ diphosphatase: NUDT12 (104069076), NUDT13 (104076867).
- Nicotinate D-ribonucleotide <=> Nicotinate D-ribonucleoside. Nicotinate D-ribonucleotide + H2O <=> Nicotinate D-ribonucleoside + Orthophosphate (R03346, EC 3.1.3.5). Catalysed by 5'-nucleotidase: NT5C1A, 104076257, 104077349, NT5C2, 104079906, NT5C; 5'-nucleotidase: NT5E.
- Nicotinate D-ribonucleoside <=> Nicotinate. Nicotinate D-ribonucleoside + Orthophosphate <=> Nicotinate + alpha-D-Ribose 1-phosphate + H+ (R02295, EC 2.4.2.1). Catalysed by purine-nucleoside phosphorylase: PNP.
- Nicotinate D-ribonucleotide <=> Nicotinate D-ribonucleoside. Nicotinate D-ribonucleotide + ADP <=> Nicotinate D-ribonucleoside + ATP (R03347, EC 2.7.1.173). Catalysed by nicotinamide/nicotinate riboside kinase: 104076218, NMRK1 (104077599), 104082091.
- NAD+ <=> Nicotinamide. NAD+ + H2O <=> Nicotinamide + ADP-ribose (R00102, EC 3.2.2.6). Catalysed by ADP-ribosyl cyclase 1: CD38 (104080203); NAD(+) hydrolase SARM1: SARM1 (104079286).
- NAD+ <=> NADP+. ATP + NAD+ <=> ADP + NADP+ (R00104, EC 2.7.1.23). Catalysed by NAD+ kinase: NADK2 (104069949), NADK (104074161).
- NAD+ <=> Nicotinamide. NAD+ + Histone N6-acetyl-L-lysine + H2O <=> Nicotinamide + Histone-L-lysine + O-Acetyl-ADP-ribose + H+ (R10633, EC 2.3.1.286). Catalysed by NAD-dependent protein deacetylase sirtuin 1: SIRT1 (104070307); NAD-dependent protein deacetylase sirtuin 3: SIRT3 (104071129); NAD-dependent protein deacetylase/lipoamidase sirtuin 4: SIRT4 (104071806); NAD-dependent protein deacetylase sirtuin 5: SIRT5 (104074582); NAD-dependent protein deacetylase sirtuin 6: SIRT6 (104070780); NAD-dependent protein deacetylase sirtuin 7: SIRT7 (104083956).
- NAD+ <=> Nicotinamide. NAD+ + Protein N6-acetyl-L-lysine + H2O <=> Nicotinamide + Protein lysine + O-Acetyl-ADP-ribose + H+ (R10634, EC 2.3.1.286). Catalysed by NAD-dependent protein deacetylase sirtuin 1: SIRT1; NAD-dependent protein deacetylase sirtuin 3: SIRT3; NAD-dependent protein deacetylase/lipoamidase sirtuin 4: SIRT4; NAD-dependent protein deacetylase sirtuin 5: SIRT5; NAD-dependent protein deacetylase sirtuin 6: SIRT6; NAD-dependent protein deacetylase sirtuin 7: SIRT7.
- NAD+ <=> NADP+. NADPH + NAD+ + H+ <=> NADP+ + NADH + H+ (R13176, EC 7.1.1.1). Catalysed by proton-translocating NAD(P)+ transhydrogenase: NNT (104077346).
- dGDP <=> dGTP. dGTP + Pyruvate <=> dGDP + Phosphoenolpyruvate (R01858, EC 2.7.1.40). Catalysed by pyruvate kinase: 104076049.
- dGDP <=> dGMP. ATP + dGMP <=> ADP + dGDP (R02090, EC 2.7.4.8). Catalysed by guanylate kinase: GUK1.
- dCDP <=> dCMP. ATP + dCMP <=> ADP + dCDP (R01665, EC 2.7.4.14). Catalysed by UMP-CMP kinase: CMPK1; UMP-CMP kinase 2, mitochondrial: CMPK2.
- L-Arginine <=> N(omega)-Hydroxyarginine. L-Arginine + Oxygen + NADPH + H+ <=> N(omega)-Hydroxyarginine + NADP+ + H2O (R00558, EC 1.14.13.39). Catalysed by nitric-oxide synthase, brain: NOS1 (104079195); nitric-oxide synthase, inducible: NOS2 (104075862).
- N(omega)-Hydroxyarginine <=> Nitric oxide. NADPH + 2 N(omega)-Hydroxyarginine + 2 Oxygen + H+ <=> NADP+ + 2 Nitric oxide + 2 L-Citrulline + 2 H2O (R00111, EC 1.14.13.39). Catalysed by nitric-oxide synthase, brain: NOS1; nitric-oxide synthase, inducible: NOS2.
- 4-Guanidinobutanoate <=> 4-Aminobutanoate. L-Arginine + 4-Aminobutanoate <=> L-Ornithine + 4-Guanidinobutanoate (R01989, EC 2.1.4.1). Catalysed by glycine amidinotransferase: GATM.
- 4-Aminobutanoate <=> Homocarnosine. Homocarnosine + H2O <=> 4-Aminobutanoate + L-Histidine (R01992, EC 3.4.13.18, 3.4.13.20). Catalysed by beta-Ala-His dipeptidase: CNDP1; cytosolic nonspecific dipeptidase: CNDP2.
- 4-Guanidinobutanoate <=> 4-Aminobutanoate. 4-Guanidinobutanoate + H2O <=> 4-Aminobutanoate + Urea (R01990, EC 3.5.3.7). Catalysed by taurocyamine/4-guanidinobutanoate/3-guanidinopropanoate hydrolase: AGMAT (104079580).
- D-Arginine <=> 5-Guanidino-2-oxopentanoate. D-Arginine + H2O + Oxygen <=> 5-Guanidino-2-oxopentanoate + Ammonia + Hydrogen peroxide (R02923, EC 1.4.3.3). Catalysed by D-amino-acid oxidase: DAO.
- L-Citrulline <=> L-Arginine. 2 L-Arginine + 4 Oxygen + 3 NADPH + 3 H+ <=> 2 Nitric oxide + 2 L-Citrulline + 3 NADP+ + 4 H2O (R00557, EC 1.14.13.39). Catalysed by nitric-oxide synthase, brain: NOS1; nitric-oxide synthase, inducible: NOS2.
- Pyridoxamine phosphate <=> Pyridoxamine. ATP + Pyridoxamine <=> ADP + Pyridoxamine phosphate (R02493, EC 2.7.1.35). Catalysed by pyridoxine kinase: PDXK.
- Pyridoxamine phosphate <=> Pyridoxamine. Pyridoxamine + Orthophosphate <=> Pyridoxamine phosphate + H2O (R02494, EC 3.1.3.74). Catalysed by pyridoxal phosphate phosphatase PHOSPHO2: PHOSPHO2.
- D-Gluconic acid <=> D-Glucono-1,5-lactone. D-Glucono-1,5-lactone + H2O <=> D-Gluconic acid (R01519, EC 3.1.1.17). Catalysed by gluconolactonase: 104081953, 104081954.
- D-Gluconic acid <=> 6-Phospho-D-gluconate. ATP + D-Gluconic acid <=> ADP + 6-Phospho-D-gluconate (R01737, EC 2.7.1.12). Catalysed by gluconokinase: IDNK (104079330).
- Tryptamine <=> Indole-3-acetaldehyde. Tryptamine + H2O + Oxygen <=> Indole-3-acetaldehyde + Ammonia + Hydrogen peroxide (R02173, EC 1.4.3.4). Catalysed by monoamine oxidase: 104074494, 104074495.
- Pregnenolone <=> 3beta-Hydroxypregn-5-en-20-one sulfate. Pregnenolone + 3'-Phosphoadenylyl sulfate <=> 3beta-Hydroxypregn-5-en-20-one sulfate + Adenosine 3',5'-bisphosphate (R08978, EC 2.8.2.2). Catalysed by alcohol sulfotransferase: SULT2B1.
- 17alpha-Hydroxyprogesterone <=> Androstenedione. 17alpha-Hydroxyprogesterone + [Reduced NADPH---hemoprotein reductase] + Oxygen <=> Androstenedione + Acetate + [Oxidized NADPH---hemoprotein reductase] + H2O (R08518, EC 1.14.14.32). Catalysed by steroid 17alpha-monooxygenase / 17alpha-hydroxyprogesterone deacetylase: 104083220.
- 11beta-Hydroxyandrost-4-ene-3,17-dione <=> Adrenosterone. 11beta-Hydroxyandrost-4-ene-3,17-dione + NADP+ <=> Adrenosterone + NADPH + H+ (R04758, EC 1.1.1.146). Catalysed by corticosteroid 11-beta-dehydrogenase isozyme 1: 104069136, HSD11B1L, 104074385.
- Androstenedione <=> 5alpha-Androstane-3,17-dione. 5alpha-Androstane-3,17-dione + NADP+ <=> Androstenedione + NADPH + H+ (R10242, EC 1.3.1.22). Catalysed by 3-oxo-5-alpha-steroid 4-dehydrogenase 1: SRD5A1; 3-oxo-5-alpha-steroid 4-dehydrogenase 2: SRD5A2; 3-oxo-5-alpha-steroid 4-dehydrogenase 3 / polyprenol reductase: SRD5A3.
- 5alpha-Androstane-3,17-dione <=> Dihydrotestosterone. 5alpha-Androstane-3,17-dione + NADPH + H+ <=> Dihydrotestosterone + NADP+ (R13220, EC 1.1.1.64). Catalysed by testosterone 17beta-dehydrogenase (NADP+): HSD17B3.
- Androsterone <=> 5alpha-Androstane-3,17-dione. Androsterone + NAD+ <=> 5alpha-Androstane-3,17-dione + NADH + H+ (R02476, EC 1.1.1.-). Catalysed by retinol dehydrogenase / 3alpha-hydroxysteroid dehydrogenase: DHRS9.
- Androsterone <=> Androsterone glucuronide. Androsterone + UDP-glucuronate <=> Androsterone glucuronide + UDP (R02478, EC 2.4.1.17). Catalysed by glucuronosyltransferase: 104074831, 104074834, 104074835, 104074836, 104078196, 104081675, 104082101.
- Progesterone <=> 5beta-Pregnane-3,20-dione. 5beta-Pregnane-3,20-dione + Acceptor <=> Progesterone + Reduced acceptor (R02215, EC 1.3.99.6). Catalysed by 3-oxo-5-beta-steroid 4-dehydrogenase: 104079106.
- Progesterone <=> 5beta-Pregnane-3,20-dione. Progesterone + NADPH + H+ <=> 5beta-Pregnane-3,20-dione + NADP+ (R02219, EC 1.3.1.3). Catalysed by 3-oxo-5-beta-steroid 4-dehydrogenase: 104079106.
- Dehydroepiandrosterone <=> Dehydroepiandrosterone sulfate. 3'-Phosphoadenylyl sulfate + Dehydroepiandrosterone <=> Adenosine 3',5'-bisphosphate + Dehydroepiandrosterone sulfate (R03405, EC 2.8.2.2). Catalysed by alcohol sulfotransferase: SULT2B1.
- Estrone <=> Estradiol-17beta. Estradiol-17beta + NAD+ <=> Estrone + NADH + H+ (R02352, EC 1.1.1.62). Catalysed by 17beta-estradiol 17-dehydrogenase / 3alpha(17beta)-hydroxysteroid dehydrogenase (NAD+): HSD17B2; 17beta-estradiol 17-dehydrogenase / 3beta-hydroxysteroid 3-dehydrogenase: HSD17B7.
- Estradiol-17beta <=> 19-Oxotestosterone. 19-Oxotestosterone + Oxygen + [Reduced NADPH---hemoprotein reductase] <=> Estradiol-17beta + Formate + [Oxidized NADPH---hemoprotein reductase] + H2O (R03087, EC 1.14.14.14). Catalysed by aromatase: 104075899.
- 19-Oxotestosterone <=> 19-Hydroxytestosterone. 19-Hydroxytestosterone + [Reduced NADPH---hemoprotein reductase] + Oxygen <=> 19-Oxotestosterone + [Oxidized NADPH---hemoprotein reductase] + 2 H2O (R04761, EC 1.14.14.14). Catalysed by aromatase: 104075899.
- 19-Hydroxytestosterone <=> Testosterone. Testosterone + [Reduced NADPH---hemoprotein reductase] + Oxygen <=> 19-Hydroxytestosterone + [Oxidized NADPH---hemoprotein reductase] + H2O (R02501, EC 1.14.14.14). Catalysed by aromatase: 104075899.
- Testosterone <=> Androstenediol. Testosterone + H+ + NADH <=> Androstenediol + NAD+ (R02499, EC 1.1.1.145, 5.3.3.1). Catalysed by 3beta-hydroxy-Delta5-steroid dehydrogenase / steroid Delta-isomerase: 104079993.
- Estriol <=> 16alpha-Hydroxyestrone. Estriol + NAD+ <=> 16alpha-Hydroxyestrone + NADH + H+ (R04681, EC 1.1.1.62). Catalysed by 17beta-estradiol 17-dehydrogenase / 3alpha(17beta)-hydroxysteroid dehydrogenase (NAD+): HSD17B2; 17beta-estradiol 17-dehydrogenase / 3beta-hydroxysteroid 3-dehydrogenase: HSD17B7.
- Estriol <=> 16alpha-Hydroxyestrone. Estriol + NADP+ <=> 16alpha-Hydroxyestrone + NADPH + H+ (R04682, EC 1.1.1.62). Catalysed by 17beta-estradiol 17-dehydrogenase / 3alpha(17beta)-hydroxysteroid dehydrogenase (NAD+): HSD17B2; 17beta-estradiol 17-dehydrogenase / 3beta-hydroxysteroid 3-dehydrogenase: HSD17B7.
- Estrone <=> Estradiol-17beta. Estradiol-17beta + NADP+ <=> Estrone + NADPH + H+ (R02353, EC 1.1.1.62). Catalysed by 17beta-estradiol 17-dehydrogenase / 3alpha(17beta)-hydroxysteroid dehydrogenase (NAD+): HSD17B2; 17beta-estradiol 17-dehydrogenase / 3beta-hydroxysteroid 3-dehydrogenase: HSD17B7.
- Estrone <=> 16alpha-Hydroxyestrone. Estrone + H+ + Oxygen + NADPH <=> 16alpha-Hydroxyestrone + NADP+ + H2O (R02356, EC 1.14.14.1). Catalysed by cytochrome P450 family 3 subfamily A: 104079087, 104079088.
- Thymidine <=> dTMP. ATP + Thymidine <=> ADP + dTMP (R01567, EC 2.7.1.21). Catalysed by thymidine kinase: TK1 (104069782), TK2 (104082222).
- dTMP <=> dTDP. dTDP + H2O <=> dTMP + Orthophosphate (R02092, EC 3.6.1.5). Catalysed by apyrase: ENTPD1, ENTPD3, ENTPD8.
- dTDP <=> dTTP. dTTP + H2O <=> dTDP + Orthophosphate (R02095, EC 3.6.1.5). Catalysed by apyrase: ENTPD1, ENTPD3, ENTPD8.
- dTTP <=> dTMP. dTTP + H2O <=> dTMP + Diphosphate (R11323, EC 3.6.1.9, 3.6.1.-). Catalysed by ectonucleotide pyrophosphatase/phosphodiesterase family member 1/3: 104078124, ENPP3; putative bifunctional nucleoside triphosphate pyrophosphatase / methyltransferase: ASMTL.
- Thymidine <=> dTMP. dTMP + H2O <=> Thymidine + Orthophosphate (R01569, EC 3.1.3.5, 3.1.3.89). Catalysed by 5'-nucleotidase: NT5C1A, 104076257, 104077349, NT5C2, 104079906, NT5C; 5'-deoxynucleotidase: HDDC2; 5'-nucleotidase: NT5E.
- iGb3-Cer + UDP-N-acetyl-D-galactosamine <=> iGb4-Cer. UDP-N-acetyl-D-galactosamine + iGb3-Cer <=> UDP + iGb4-Cer (R11321, EC 2.4.1.79). Catalysed by galactosylgalactosylglucosylceramide beta-D-acetylgalactosaminyltransferase: B3GALNT1.
- iGb4-Cer + UDP-N-acetyl-D-galactosamine <=> (Gal)2 (GalNAc)2 (Glc)1 (Cer)1. UDP-N-acetyl-D-galactosamine + iGb4-Cer <=> UDP + G02977 (R11322, EC 2.4.1.88). Catalysed by globoside alpha-N-acetylgalactosaminyltransferase: GBGT1 (104079573).
- Thomsen-Friedenreich antigen <=> Sialyl T antigen. CMP-N-acetylneuraminate + Thomsen-Friedenreich antigen <=> CMP + Sialyl T antigen (R05913, EC 2.4.3.4). Catalysed by beta-galactoside alpha-2,3-sialyltransferase (sialyltransferase 4A): 104071643.
- Sialyl T antigen <=> (Gal)1 (GalNAc)1 (Neu5Ac)2 (Ser/Thr)1. CMP-N-acetylneuraminate + Sialyl T antigen <=> CMP + G00027 (R05914, EC 2.4.3.3, 2.4.3.7). Catalysed by N-acetylgalactosaminide alpha-2,6-sialyltransferase (sialyltransferase 7C): ST6GALNAC3 (104074902); N-acetylgalactosaminide alpha-2,6-sialyltransferase (sialyltransferase 7D): ST6GALNAC4 (104074314); alpha-N-acetylgalactosaminide alpha-2,6-sialyltransferase (sialyltransferase 7A): 104078029.
- (GalNAc)1 (GlcNAc)1 (Ser/Thr)1 <=> (Gal)1 (GalNAc)1 (GlcNAc)1 (Ser/Thr)1. UDP-D-galactose + G00031 <=> UDP + G00032 (R07628, EC 2.4.1.-). Catalysed by beta-1,4-galactosyltransferase 5: B4GALT5.
- Biotin <=> Biotinyl-5'-AMP. ATP + Biotin <=> Diphosphate + Biotinyl-5'-AMP (R01074, EC 6.3.4.10, 6.3.4.11, 6.3.4.15, 6.3.4.9). Catalysed by biotin---protein ligase: 104072328.
- Biotinyl-5'-AMP <=> Holo-[carboxylase]. Biotinyl-5'-AMP + Apo-[carboxylase] <=> AMP + Holo-[carboxylase] (R05145, EC 6.3.4.10, 6.3.4.11, 6.3.4.15, 6.3.4.9). Catalysed by biotin---protein ligase: 104072328.
- HCO3- <=> CO2. HCO3- + H+ <=> CO2 + H2O (R10092, EC 4.2.1.1). Catalysed by carbonic anhydrase: CA3 (104069677), 104071013, 104071449, CA12 (104076928), CA8 (104078449), 104080130, CA6 (104081949), CA7 (104082075), 104084217; carbonic anhydrase 2: 104074484; carbonic anhydrase 4: CA4 (104082933).
- Starch <=> Dextrin. Starch <=> Dextrin + Maltose (R02112, EC 3.2.1.1). Catalysed by alpha-amylase: 104069604.
- Maltodextrin <=> Maltose. Maltodextrin + H2O <=> Maltose (R11262, EC 3.2.1.1). Catalysed by alpha-amylase: 104069604.
- Maltose <=> D-Glucose. Maltose + H2O <=> 2 D-Glucose (R00028, EC 3.2.1.20). Catalysed by alpha-glucosidase: 104076702; lysosomal alpha-glucosidase: GAA; neutral alpha-glucosidase C: 104080461.
- S-Adenosyl-L-homocysteine <=> S-Adenosyl-L-methionine. S-Adenosyl-L-methionine + Glycine <=> S-Adenosyl-L-homocysteine + Sarcosine (R00367, EC 2.1.1.20). Catalysed by glycine N-methyltransferase: GNMT (104073594).
- 6-Pyruvoyltetrahydropterin <=> 6-Lactoyl-5,6,7,8-tetrahydropterin. 6-Lactoyl-5,6,7,8-tetrahydropterin + NADP+ <=> 6-Pyruvoyltetrahydropterin + NADPH + H+ (R04285, EC 1.1.1.184, 1.1.1.21). Catalysed by aldehyde reductase: 104069388, 104069389, 104073477, 104076866, 104084042; carbonyl reductase 1: 104071426.
- 6-Lactoyl-5,6,7,8-tetrahydropterin <=> Tetrahydrobiopterin. Tetrahydrobiopterin + NADP+ <=> 6-Lactoyl-5,6,7,8-tetrahydropterin + NADPH + H+ (R01813, EC 1.1.1.153). Catalysed by sepiapterin reductase: SPR.
- Tetrahydrobiopterin <=> Dihydrobiopterin. Dihydrobiopterin + NADH + H+ <=> Tetrahydrobiopterin + NAD+ (R01793, EC 1.5.1.34). Catalysed by dihydropteridine reductase: QDPR (104076745).
- 7,8-Dihydrobiopterin <=> Sepiapterin. 7,8-Dihydrobiopterin + NADP+ <=> Sepiapterin + NADPH + H+ (R02975, EC 1.1.1.153, 1.1.1.184). Catalysed by sepiapterin reductase: SPR; carbonyl reductase 1: 104071426.
- Tetrahydrobiopterin <=> Dihydrobiopterin. Dihydrobiopterin + NADPH + H+ <=> Tetrahydrobiopterin + NADP+ (R01794, EC 1.5.1.34). Catalysed by dihydropteridine reductase: QDPR.
- Tetrahydrobiopterin <=> 4a-Hydroxytetrahydrobiopterin. L-Phenylalanine + Tetrahydrobiopterin + Oxygen <=> L-Tyrosine + 4a-Hydroxytetrahydrobiopterin (R07211, EC 1.14.16.1). Catalysed by phenylalanine-4-hydroxylase: PAH.
- 4a-Hydroxytetrahydrobiopterin <=> Dihydrobiopterin. 4a-Hydroxytetrahydrobiopterin <=> Dihydrobiopterin + H2O (R04734, EC 4.2.1.96). Catalysed by 4a-hydroxytetrahydrobiopterin dehydratase: PCBD1 (104080412), PCBD2 (104083438).
- Tetrahydrobiopterin <=> 4a-Hydroxytetrahydrobiopterin. L-Tyrosine + Tetrahydrobiopterin + Oxygen <=> 3,4-Dihydroxy-L-phenylalanine + 4a-Hydroxytetrahydrobiopterin (R07212, EC 1.14.16.2). Catalysed by tyrosine 3-monooxygenase: TH, 104069913.
- Tetrahydrobiopterin <=> 4a-Hydroxytetrahydrobiopterin. L-Tryptophan + Tetrahydrobiopterin + Oxygen <=> 5-Hydroxy-L-tryptophan + 4a-Hydroxytetrahydrobiopterin (R07213, EC 1.14.16.4). Catalysed by tryptophan 5-monooxygenase: TPH1, TPH2.
- Tetrahydrobiopterin <=> 6-(1'-Hydroxy-2'-oxopropyl)-tetrahydropterin. Tetrahydrobiopterin + NADP+ <=> 6-(1'-Hydroxy-2'-oxopropyl)-tetrahydropterin + NADPH + H+ (R11764, EC 1.1.1.21). Catalysed by aldehyde reductase: 104069388, 104069389, 104073477, 104076866, 104084042.
- 6-(1'-Hydroxy-2'-oxopropyl)-tetrahydropterin <=> 6-Pyruvoyltetrahydropterin. 6-(1'-Hydroxy-2'-oxopropyl)-tetrahydropterin + NADP+ <=> 6-Pyruvoyltetrahydropterin + NADPH + H+ (R11763, EC 1.1.1.153). Catalysed by sepiapterin reductase: SPR.
- Tetrahydrobiopterin <=> 7,8-Dihydrobiopterin. Tetrahydrobiopterin + NADP+ <=> 7,8-Dihydrobiopterin + NADPH + H+ (R11765, EC 1.5.1.3). Catalysed by dihydrofolate reductase: DHFR.
- Naringenin <=> Naringenin 7-O-beta-D-glucoside. Naringenin 7-O-beta-D-glucoside + H2O <=> Naringenin + beta-D-Glucose (R13081, EC 3.2.1.21). Catalysed by beta-glucosidase: 104081698.
- N-Acetylneuraminate <=> N-Acetyl-D-mannosamine. N-Acetylneuraminate <=> N-Acetyl-D-mannosamine + Pyruvate (R01811, EC 4.1.3.3). Catalysed by N-acetylneuraminate lyase: NPL (104079099).
- Tyramine <=> 4-Hydroxyphenylacetaldehyde. Tyramine + H2O + Oxygen <=> 4-Hydroxyphenylacetaldehyde + Ammonia + Hydrogen peroxide (R02382, EC 1.4.3.21, 1.4.3.4). Catalysed by monoamine oxidase: 104074494, 104074495; primary-amine oxidase: 104081426, 104081427, 104082089.
- Very-long-chain acyl-CoA <=> Very-long-chain trans-2,3-dehydroacyl-CoA. Very-long-chain acyl-CoA + NADP+ <=> Very-long-chain trans-2,3-dehydroacyl-CoA + NADPH + H+ (R10828, EC 1.3.1.93). Catalysed by very-long-chain enoyl-CoA reductase: TECR (104082968).
- 1,3-Diaminopropane <=> 3-Aminopropanal. 1,3-Diaminopropane + Oxygen + H2O <=> 3-Aminopropanal + Ammonia + Hydrogen peroxide (R03139, EC 1.4.3.21). Catalysed by primary-amine oxidase: 104081426, 104081427, 104082089.
- (S)-4-Hydroxymandelonitrile <=> Dhurrin. Dhurrin + H2O <=> (S)-4-Hydroxymandelonitrile + beta-D-Glucose (R10035, EC 3.2.1.21). Catalysed by beta-glucosidase: 104081698.
- Sphinganine 1-phosphate <=> Ethanolamine phosphate. Sphinganine 1-phosphate <=> Ethanolamine phosphate + Hexadecanal (R02464, EC 4.1.2.27). Catalysed by sphinganine-1-phosphate aldolase: SGPL1.
- Ethanolamine phosphate <=> Acetaldehyde. Ethanolamine phosphate + H2O <=> Acetaldehyde + Ammonia + Orthophosphate (R00748, EC 4.2.3.2). Catalysed by ethanolamine-phosphate phospho-lyase: ETNPPL (104082650).
- Sphinganine <=> Dihydroceramide. Dihydroceramide + H2O <=> Fatty acid + Sphinganine (R06518, EC 3.5.1.23). Catalysed by dihydroceramidase: ACER3 (104077074); acid ceramidase: ASAH1; neutral ceramidase: ASAH2.
- Sphinganine <=> Sphinganine 1-phosphate. Sphinganine 1-phosphate + H2O <=> Sphinganine + Orthophosphate (R06520, EC 3.1.3.4). Catalysed by phospholipid phosphatase: PLPP3, PLPP1, PLPP2; sphingosine-1-phosphate phosphatase 1: SGPP1 (104082035); sphingosine-1-phosphate phosphotase 2: SGPP2 (104078608).
- Phytosphingosine <=> Phytoceramide. Phytoceramide + H2O <=> Fatty acid + Phytosphingosine (R06528, EC 3.5.1.23). Catalysed by acid ceramidase: ASAH1; neutral ceramidase: ASAH2.
- N-Acylsphingosine <=> Ceramide 1-phosphate. ATP + N-Acylsphingosine <=> ADP + Ceramide 1-phosphate (R01495, EC 2.7.1.138). Catalysed by ceramide kinase: CERK (104070785).
- N-Acylsphingosine <=> Sphingosine. Acyl-CoA + Sphingosine <=> CoA + N-Acylsphingosine (R01496, EC 2.3.1.291, 2.3.1.297, 2.3.1.298, 2.3.1.299). Catalysed by sphingoid base N-stearoyltransferase: CERS1; sphingoid base N-palmitoyltransferase: CERS5; very-long-chain ceramide synthase: 104080982, 104080984; very-long-chain ceramide synthase / ultra-long-chain ceramide synthase: CERS3.
- Sphingosine <=> Psychosine. UDP-alpha-D-galactose + Sphingosine <=> UDP + Psychosine (R01928, EC 2.4.1.47). Catalysed by ceramide galactosyltransferase: 104070646, UGT8.
- Sphingosine <=> Sphingosine 1-phosphate. Sphingosine 1-phosphate + H2O <=> Sphingosine + Orthophosphate (R06521, EC 3.1.3.4). Catalysed by phospholipid phosphatase: PLPP3, PLPP1, PLPP2; sphingosine-1-phosphate phosphatase 1: SGPP1; sphingosine-1-phosphate phosphotase 2: SGPP2.
- Sphingosine <=> Psychosine. Psychosine + H2O <=> D-Galactose + Sphingosine (R13179, EC 3.2.1.46). Catalysed by galactosylceramidase: GALC (104081294).
- N-Acylsphingosine <=> Glucosylceramide. Glucosylceramide + H2O <=> D-Glucose + N-Acylsphingosine (R01498, EC 3.2.1.45). Catalysed by non-lysosomal glucosylceramidase: GBA2 (104082105).
- N-Acylsphingosine <=> Sphingomyelin. Sphingomyelin + H2O <=> N-Acylsphingosine + Choline phosphate (R02541, EC 3.1.4.12). Catalysed by sphingomyelin phosphodiesterase 3: SMPD3 (104081331); sphingomyelin phosphodiesterase 4: SMPD4 (104082322); ectonucleotide pyrophosphatase/phosphodiesterase family member 7: ENPP7 (104083865).
- N-Acylsphingosine <=> Galactosylceramide. Galactosylceramide + H2O <=> D-Galactose + N-Acylsphingosine (R03617, EC 3.2.1.46). Catalysed by galactosylceramidase: GALC.
- Galactosylceramide <=> GM4. Galactosylceramide + N-Acetylneuraminate <=> GM4 + H2O (R04018, EC 3.2.1.18). Catalysed by sialidase-2/3/4: NEU2 (104082003).
- Galactosylceramide <=> Sulfatide. Sulfatide + H2O <=> Galactosylceramide + Sulfate (R04856, EC 3.1.6.8). Catalysed by arylsulfatase A: ARSA (104075409).
- N-Acylsphingosine <=> Ceramide 1-phosphate. Ceramide 1-phosphate + H2O <=> N-Acylsphingosine + Orthophosphate (R06522, EC 3.1.3.4). Catalysed by phospholipid phosphatase: PLPP3, PLPP1, PLPP2; sphingosine-1-phosphate phosphatase 1: SGPP1; sphingosine-1-phosphate phosphotase 2: SGPP2.
- N-Acylsphingosine <=> Sphingomyelin. N-Acylsphingosine + Phosphatidylcholine <=> Sphingomyelin + 1,2-Diacyl-sn-glycerol (R08969, EC 2.7.8.27). Catalysed by sphingomyelin synthase / ceramide phosphoethanolamine synthase / phosphatidylethanolamine phospholipase C: SGMS1 (104073199), SGMS2 (104077003).
- S-(Hydroxymethyl)glutathione <=> S-Formylglutathione. S-(Hydroxymethyl)glutathione + NAD+ <=> S-Formylglutathione + NADH + H+ (R06983, EC 1.1.1.284). Catalysed by S-(hydroxymethyl)glutathione dehydrogenase / alcohol dehydrogenase: 104071016.
- S-Formylglutathione <=> Formate. S-Formylglutathione + H2O <=> Formate + Glutathione (R00527, EC 3.1.2.12). Catalysed by S-formylglutathione hydrolase: ESD (104078027).
- (GlcNAc)2 (Man)5 (Asn)1 <=> (GlcNAc)3 (Man)5 (Asn)1. UDP-N-acetyl-D-glucosamine + G00012 <=> UDP + G00013 (R05983, EC 2.4.1.101). Catalysed by alpha-1,3-mannosyl-glycoprotein beta-1,2-N-acetylglucosaminyltransferase: MGAT1 (104069454).
- (GalNAc)2 (GlcA)1 (S)2 <=> DWA-2. G12336 + H2O <=> DWA-2 + N-Acetylgalactosamine 4-sulfate (R07825, EC 3.2.1.35). Catalysed by hyaluronoglucosaminidase: SPAM1, HYAL4, 104082874.
- Molybdoenzyme molybdenum cofactor <=> Thio-molybdenum cofactor. Molybdoenzyme molybdenum cofactor + L-Cysteine + Reduced acceptor + H+ <=> Thio-molybdenum cofactor + L-Alanine + H2O + Acceptor (R11583, EC 2.8.1.9). Catalysed by molybdenum cofactor sulfurtransferase: MOCOS (104077794).
- Dopamine <=> 3,4-Dihydroxyphenylacetaldehyde. Dopamine + H2O + Oxygen <=> 3,4-Dihydroxyphenylacetaldehyde + Ammonia + Hydrogen peroxide (R04300, EC 1.4.3.21, 1.4.3.4). Catalysed by monoamine oxidase: 104074494, 104074495; primary-amine oxidase: 104081426, 104081427, 104082089.
- Dopamine <=> 3-Methoxytyramine. S-Adenosyl-L-methionine + Dopamine <=> S-Adenosyl-L-homocysteine + 3-Methoxytyramine (R04301, EC 2.1.1.6). Catalysed by catechol O-methyltransferase: COMT (104080471).
- 3-Methoxytyramine <=> 3-Methoxy-4-hydroxyphenylacetaldehyde. 3-Methoxytyramine + H2O + Oxygen <=> 3-Methoxy-4-hydroxyphenylacetaldehyde + Hydrogen peroxide + Ammonia (R04890, EC 1.4.3.4). Catalysed by monoamine oxidase: 104074494, 104074495.
- 3-Methoxy-4-hydroxyphenylacetaldehyde <=> Homovanillate. 3-Methoxy-4-hydroxyphenylacetaldehyde + NAD+ + H2O <=> Homovanillate + NADH + H+ (R04888, EC 1.2.1.5). Catalysed by aldehyde dehydrogenase (NAD(P)+): 104074148, 104074149, 104075201.

This pathway is Metabolic pathways - Fulmarus glacialis (Northern fulmar).
KEGG pathway fga01100
